One subsystem of allOutput (diCenzo-GC/S_meliloti_pSymA_swapping), a genome-scale metabolic model of an organism or community that the file does not name: 31 reactions and 35 genes.
The model file names no subsystems; reactions are grouped by the subsystem or pathway that their identifiers have in BiGG, VMH, KEGG or MetaCyc, so a group may be only a fragment of its pathway.

1. L-Arginine amidinohydrolase, EC 3.5.3.1
   H2O + L-Arginine → Urea + Ornithine  (cytosol)
   Genes: (smc03091 or Annotation_Ak83.CDS.8709) or ((smc03091))

2. N2-Acetyl-L-ornithine amidohydrolase, EC 3.5.1.14, 3.5.1.16
   H2O + N-Acetylornithine ⇌ Acetate + Ornithine  (cytosol)
   Genes: Annotation_Ak83.CDS.8792

3. L-Ornithine carboxy-lyase, EC 4.1.1.17
   H+ + Ornithine → Putrescine + CO2  (cytosol)
   Genes: (smc02983) or (smc02983)

4. glutamate putrescine ligase, EC 6.3.1.11
   Putrescine + ATP + L-Glutamate ⇌ H+ + Phosphate + ADP + gamma-L-Glutamylputrescine  (cytosol)
   Genes: smc01973 or smc01973

5. gamma-glutamylputrescine oxidoreductase, EC 1.4.3.-, 1.4.3.M3
   H2O + O2 + gamma-L-Glutamylputrescine ⇌ H2O2 + NH3 + gamma-glutamyl-gamma-butyraldehyde  (cytosol)
   Genes: smc01972 or smc01972

6. gamma-glutamyl-gamma-aminobutyraldehyde dehydrogenase, EC 1.2.1.-
   NAD + H2O + gamma-glutamyl-gamma-butyraldehyde ⇌ NADH + 2 H+ + gamma-Glutamyl-GABA  (cytosol)
   Genes: smc01971 or smc01971

7. L-Ornithine ammonia-lyase(cyclizing), EC 4.3.1.12
   Ornithine → H+ + NH3 + L-Proline  (cytosol)
   Genes: Annotation_Ak83.CDS.9888

8. L-Proline:NAD+ 5-oxidoreductase, EC 1.5.1.2
   NAD + L-Proline ⇌ NADH + H+ + 1-Pyrroline-5-carboxylate  (cytosol)
   Genes: (Annotation_Ak83.CDS.9646 or smc02677) or ((smc02677) or (Annotation_Ak83.CDS.9021))

9. L-Proline:NADP+ 5-oxidoreductase, EC 1.5.1.2
   NADP + L-Proline ⇌ NADPH + H+ + 1-Pyrroline-5-carboxylate  (cytosol)
   Genes: (Annotation_Ak83.CDS.9646 or smc02677) or ((smc02677) or (Annotation_Ak83.CDS.9021))

10. Proline dehydrogenase, EC 1.5.99.8
   FAD + L-Proline ⇌ FADH2 + 1-Pyrroline-5-carboxylate  (cytosol)
   Genes: smc02181 or (smc02181)

11. L-proline:NADP+ 2-oxidoreductase, EC 1.5.1.1, 1.5.1.21
   NADP + L-Proline ⇌ NADPH + H+ + 1-Pyrroline-2-carboxylate  (cytosol)
   Genes: Annotation_Ak83.CDS.9394

12. D-Proline:oxygen oxidoreductase (deaminating), EC 1.4.3.3
   O2 + D-Proline ⇌ H2O2 + 1-Pyrroline-2-carboxylate  (cytosol)
   Genes: Annotation_Ak83.CDS.9388 or (Annotation_Ak83.CDS.8994)

13. Carbamoyl-phosphate:L-ornithine carbamoyltransferase, EC 2.1.3.3
   Ornithine + Carbamoylphosphate → 2 H+ + Phosphate + Citrulline  (cytosol)
   Genes: (smc02137) or ((smc02137))

14. N2-Acetyl-L-ornithine:L-glutamate N-acetyltransferase, EC 2.3.1.35
   L-Glutamate + N-Acetylornithine ⇌ N-Acetyl-L-glutamate + Ornithine  (cytosol)
   Genes: smc02450 or (smc02450)

15. ATP:N-acetyl-L-glutamate 5-phosphotransferase, EC 2.7.2.8
   H+ + ATP + N-Acetyl-L-glutamate ⇌ ADP + n-acetylglutamyl-phosphate  (cytosol)
   Genes: smc01726 or (smc01726)

16. N-Acetyl-L-glutamate-5-semialdehyde:NADP+ 5-oxidoreductase, EC 1.2.1.38
   NADPH + n-acetylglutamyl-phosphate → NADP + Phosphate + 2-Acetamido-5-oxopentanoate  (cytosol)
   Genes: smc01801 or (smc01801)

17. N2-Acetyl-L-ornithine:2-oxoglutarate aminotransferase, EC 2.6.1.11
   2-Oxoglutarate + N-Acetylornithine ⇌ L-Glutamate + 2-Acetamido-5-oxopentanoate  (cytosol)
   Genes: (smc02138 or smc02413) or ((smc02138 or smc02413))

18. ATP:L-glutamate 5-phosphotransferase, EC 2.7.2.11
   H+ + ATP + L-Glutamate ⇌ ADP + L-Glutamyl 5-phosphate  (cytosol)
   Genes: (smc03252 or smc03776) or ((smc03776) or (Annotation_Ak83.CDS.10541))

19. L-Glutamate-5-semialdehyde:NADP+ 5-oxidoreductase (phosphorylationg), EC 1.2.1.41
   NADPH + L-Glutamyl 5-phosphate → NADP + Phosphate + L-Glutamate5-semialdehyde  (cytosol)
   Genes: smc03777 or (smc03777)

20. L-Glutamate 5-semialdehyde:NAD+ oxidoreductase, EC 1.2.1.88, 1.5.1.12
   NAD + H2O + L-Glutamate5-semialdehyde → NADH + 2 H+ + L-Glutamate  (cytosol)
   Genes: smc02181 or (smc02181)

21. Acetyl-CoA:L-glutamate N-acetyltransferase, EC 2.3.1.1
   L-Glutamate + Acetyl-CoA → CoA + H+ + N-Acetyl-L-glutamate  (cytosol)
   Genes: smc02450 or (smc02450)

22. L-glutamate 5-semialdehyde dehydratase (spontaneous)
   L-Glutamate5-semialdehyde → H2O + H+ + 1-Pyrroline-5-carboxylate  (cytosol)
   Genes: none (spontaneous)

23. L-Arginine iminohydrolase, EC 3.5.3.6
   H2O + L-Arginine → NH3 + Citrulline  (cytosol)
   Genes: Annotation_Ak83.CDS.8675

24. L-Arginine carboxy-lyase, EC 4.1.1.19
   H+ + L-Arginine → CO2 + Agmatine  (cytosol)
   Genes: (smc02983) or (smc02983)

25. Agmatine amidinohydrolase, EC 3.5.3.11
   H2O + Agmatine → Putrescine + Urea  (cytosol)
   Genes: (smc01967 or smc01802) or ((smc01967 or smc01802))

26. 4-Aminobutyraldehyde:NAD+ oxidoreductase, EC 1.2.1.3
   NADP + H2O + 4-Aminobutanal → NADPH + 2 H+ + GABA  (cytosol)
   Genes: (Annotation_Ak83.CDS.8946 or Annotation_Ak83.CDS.7950) or ((Annotation_Ak83.CDS.8088 or Annotation_Ak83.CDS.9067))

27. 4-aminobutanal:NAD+ 1-oxidoreductase, EC 1.2.1.-, 1.2.1.19, 1.2.1.3
   NAD + H2O + 4-Aminobutanal → NADH + 2 H+ + GABA  (cytosol)
   Genes: (smc01656 or (Annotation_Ak83.CDS.8946 or Annotation_Ak83.CDS.7950)) or ((smc01656) or ((Annotation_Ak83.CDS.8088 or Annotation_Ak83.CDS.9067)))

28. trans-4-Hydroxy-L-proline:NAD+ oxidoreductase, EC 1.5.-.-
   FAD + trans-4-Hydroxy-L-proline ⇌ FADH2 + 3-Hydroxy-L-1-pyrroline-5-carboxylate  (cytosol)
   Genes: smc02181 or (smc02181)

29. trans-4-Hydroxy-L-proline 2-epimerase, EC 5.1.1.8
   trans-4-Hydroxy-L-proline ⇌ cis-4-Hydroxy-D-proline  (cytosol)
   Genes: Annotation_Ak83.CDS.9387

30. cis-4-Hydroxy-D-proline:oxygen oxidoreductase (deaminating), EC 1.4.3.3
   O2 + cis-4-Hydroxy-D-proline ⇌ H2O2 + 1-Pyrroline-4-hydroxy-2-carboxylate  (cytosol)
   Genes: Annotation_Ak83.CDS.9388 or (Annotation_Ak83.CDS.8994)

31. 1-Pyrroline-4-hydroxy-2-carboxylate aminohydrolase (decyclizing), EC 3.5.4.22
   H2O + H+ + 1-Pyrroline-4-hydroxy-2-carboxylate → NH3 + 2,5-Dioxopentanoate  (cytosol)
   Genes: Annotation_Ak83.CDS.9396

Subsystem: Arginine and proline metabolism